One subsystem of caujManual5a (davinsaviro/21soilGEMs), a genome-scale metabolic model of an organism or community that the file does not name: 7 reactions and 3 genes.

- H2O + Leukotriene A4 <=> Leukotriene B4 in the cytoplasm. (7E,9E,11Z,14Z)-(5S,6S)-5,6-Epoxyicosa-7,9,11,14-tetraenoate hydrolase (EC 3.3.2.6), encoded by Cau_ji_chr_1210. Included by getKEGGModelForOrganism (using HMMs)
- 2 Glutathione + 5(S)-HPETE => H2O + Glutathione disulfide + 5(S)-HETE in the cytoplasm. Glutathione: 5-HPETE oxidoreductase (EC 1.11.1.9), encoded by Cau_ji_chr_2405. Included by getKEGGModelForOrganism (using HMMs)
- 2 Glutathione + 15(S)-HPETE => H2O + Glutathione disulfide + (15S)-15-Hydroxy-5,8,11-cis-13-trans-eicosatetraenoate in the cytoplasm. Glutathione: 15-HPETE oxidoreductase (EC 1.11.1.9), encoded by Cau_ji_chr_2405. Included by getKEGGModelForOrganism (using HMMs)
- H2O + 14,15-EET <=> 14,15-DHET in the cytoplasm. 14,15-EET hydrolase (EC 3.3.2.10), encoded by Cau_ji_chr_2914. Included by getKEGGModelForOrganism (using HMMs)
- H2O + 11,12-EET <=> 11,12-DHET in the cytoplasm. 11,12-EET hydrolase (EC 3.3.2.10), encoded by Cau_ji_chr_2914. Included by getKEGGModelForOrganism (using HMMs)
- H2O + 8,9-EET <=> 8,9-DHET in the cytoplasm. 8,9-EET hydrolase (EC 3.3.2.10), encoded by Cau_ji_chr_2914. Included by getKEGGModelForOrganism (using HMMs)
- H2O + 5,6-EET <=> 5,6-DHET in the cytoplasm. 5,6-EET hydrolase (EC 3.3.2.10), encoded by Cau_ji_chr_2914. Included by getKEGGModelForOrganism (using HMMs)

Subsystem: Arachidonic acid metabolism